Pathway: Nicotinate and nicotinamide metabolism - Clostridium botulinum A3 Loch Maree
KEGG pathway cbl00760
Organism: Clostridium botulinum A3 Loch Maree (Prokaryotes > Bacteria > Clostridia > Clostridium)
Projected from a reference pathway through KEGG orthologs, so not all of it need apply to this organism.
Class: Metabolism > Metabolism of cofactors and vitamins

[NAD biosynthesis, aspartate => quinolinate => NAD (module M00115, complete in this genome)]
(1) L-Aspartate => Iminoaspartate. L-Aspartate + Oxygen <=> Iminoaspartate + Hydrogen peroxide (R00481, EC 1.4.3.16). Catalysed by L-aspartate oxidase: CLK_0929.
(2) Iminoaspartate => Quinolinate. Quinolinate + 2 H2O + Orthophosphate <=> Iminoaspartate + Glycerone phosphate (R04292, EC 2.5.1.72). Catalysed by quinolinate synthase: nadA (CLK_0930).
(3) Quinolinate => Nicotinate D-ribonucleotide. Nicotinate D-ribonucleotide + Diphosphate + CO2 <=> Quinolinate + 5-Phospho-alpha-D-ribose 1-diphosphate (R03348, EC 2.4.2.19). Catalysed by nicotinate-nucleotide pyrophosphorylase (carboxylating): nadC (CLK_0928).
(4) Nicotinate D-ribonucleotide <=> Deamino-NAD+. ATP + Nicotinate D-ribonucleotide <=> Diphosphate + Deamino-NAD+ (R03005, EC 2.7.7.18). Catalysed by nicotinate-nucleotide adenylyltransferase: nadD (CLK_2368).
(5) Deamino-NAD+ => NAD+. ATP + Deamino-NAD+ + L-Glutamine + H2O <=> AMP + Diphosphate + NAD+ + L-Glutamate (R00257, EC 6.3.5.1). Catalysed by NAD+ synthase (glutamine-hydrolysing): nadE (CLK_3747).

[Further reactions]
* Nicotinate D-ribonucleotide <=> Nicotinate. Nicotinate D-ribonucleotide + Diphosphate + ADP + Orthophosphate <=> Nicotinate + 5-Phospho-alpha-D-ribose 1-diphosphate + ATP + H2O + H+ (R01724, EC 6.3.4.21). Catalysed by nicotinate phosphoribosyltransferase: CLK_0853.
* Nicotinate D-ribonucleotide => Nicotinate D-ribonucleoside. Nicotinate D-ribonucleotide + H2O <=> Nicotinate D-ribonucleoside + Orthophosphate (R03346, EC 3.1.3.5). Catalysed by 5'/3'-nucleotidase: surE (CLK_3415).
* Nicotinate D-ribonucleoside <=> Nicotinate. Nicotinate D-ribonucleoside + Orthophosphate <=> Nicotinate + alpha-D-Ribose 1-phosphate + H+ (R02295, EC 2.4.2.1). Catalysed by purine-nucleoside phosphorylase: punA (CLK_1250).
* Deamino-NAD+ => Nicotinate D-ribonucleotide. Deamino-NAD+ + H2O <=> AMP + Nicotinate D-ribonucleotide (R03004, EC 3.6.1.22). Catalysed by NAD+ diphosphatase: CLK_3171.
* Nicotinamide => Nicotinate. Nicotinamide + H2O <=> Nicotinate + Ammonia (R01268, EC 3.5.1.19). Catalysed by nicotinamidase/pyrazinamidase: CLK_0574.
* NAD+ => Nicotinamide D-ribonucleotide. NAD+ + H2O <=> AMP + Nicotinamide D-ribonucleotide (R00103, EC 3.6.1.22). Catalysed by NAD+ diphosphatase: CLK_3171.
* Nicotinamide D-ribonucleotide <=> NAD+. ATP + Nicotinamide D-ribonucleotide <=> Diphosphate + NAD+ (R00137, EC 2.7.7.18). Catalysed by nicotinate-nucleotide adenylyltransferase: nadD.
* NAD+ => NADP+. ATP + NAD+ <=> ADP + NADP+ (R00104, EC 2.7.1.23). Catalysed by NAD+ kinase: ppnK (CLK_1269).
* NAD+ => Nicotinamide. NAD+ + Histone N6-acetyl-L-lysine + H2O <=> Nicotinamide + Histone-L-lysine + O-Acetyl-ADP-ribose + H+ (R10633, EC 2.3.1.286). Catalysed by NAD-dependent protein deacetylase/lipoamidase: CLK_3223.
* NAD+ => Nicotinamide. NAD+ + Protein N6-acetyl-L-lysine + H2O <=> Nicotinamide + Protein lysine + O-Acetyl-ADP-ribose + H+ (R10634, EC 2.3.1.286). Catalysed by NAD-dependent protein deacetylase/lipoamidase: CLK_3223.
* Nicotinamide D-ribonucleotide => Nicotinamide-beta-riboside. Nicotinamide D-ribonucleotide + H2O <=> Nicotinamide-beta-riboside + Orthophosphate (R02323, EC 3.1.3.5). Catalysed by 5'/3'-nucleotidase: surE.
* Nicotinamide-beta-riboside <=> Nicotinamide. Nicotinamide-beta-riboside + Orthophosphate <=> Nicotinamide + alpha-D-Ribose 1-phosphate (R02294, EC 2.4.2.1). Catalysed by purine-nucleoside phosphorylase: punA.

[Modules complete in this genome]
* NAD biosynthesis, aspartate => quinolinate => NAD (M00115)
